One subsystem of Path2Models BMID000000141584, a genome-scale metabolic model of Bacillus thuringiensis subsp. finitimus (strain YBT-020): 16 reactions and 18 genes.
The model assigns no subsystems; reactions are grouped by the KEGG pathway of their KEGG reaction, so a group may be only a fragment of its pathway. Arrows are two-way because the pipeline did not curate directions.

1. 4-imidazolone-5-propanoate amidohydrolase, EC 3.5.2.7
   H(+) + H2O + 4-Imidazolone-5-propanoate <=> H(+) + N-formimidoyl-L-glutamate(1-)  (intracellular)
   Genes: YBT020_17900

2. N-Formimino-L-glutamate formiminohydrolase, EC 3.5.3.8
   H2O + N-formimidoyl-L-glutamate(1-) <=> formamide + L-glutamate  (intracellular)
   Genes: YBT020_17895

3. 5-Amino-2-oxopentanoate:2-oxoglutarate aminotransferase, EC 2.6.1.9
   3-(imidazol-4-yl)-2-oxopropyl phosphate(2-) + L-glutamate <=> L-histidinol phosphate(1-) + 2-oxoglutarate  (intracellular)
   Genes: YBT020_08240 or YBT020_14735

4. L-Histidinol-phosphate phosphohydrolase, EC 3.1.3.15
   L-histidinol(1+) + phosphate <=> L-histidinol phosphate(1-) + H2O  (intracellular)
   Genes: YBT020_07715

5. R04558, EC 2.4.2.-, 4.1.3.-
   H(+) + D-erythro-1-(imidazol-4-yl)glycerol 3-phosphate(2-) + 5-amino-1-(5-phospho-D-ribosyl)imidazole-4-carboxamide(2-) + L-glutamate <=> 5-[(5-phospho-1-deoxy-D-ribulos-1-ylimino)methylamino]-1-(5-phospho-D-ribosyl)imidazole-4-carboxamide + L-glutamine zwitterion  (intracellular)
   Genes: YBT020_07700 or YBT020_07690

6. N-(5'-Phospho-D-ribosylformimino)-5-amino-1- (5''-phospho-D-ribosyl)-4-imidazolecarboxamide ketol-isomerase, EC 5.3.1.16
   1-(5-phospho-D-ribosyl)-5-[(5-phospho-D-ribosylamino)methylideneamino]imidazole-4-carboxamide(4-) <=> 5-[(5-phospho-1-deoxy-D-ribulos-1-ylimino)methylamino]-1-(5-phospho-D-ribosyl)imidazole-4-carboxamide  (intracellular)
   Genes: YBT020_07695

7. 5-Formiminotetrahydrofolate:L-glutamate N-formiminotransferase, EC 2.1.2.5, 4.3.1.4
   L-glutamate + 5-formimidoyltetrahydrofolate(2-) <=> N-formimidoyl-L-glutamate(1-) + (6S)-5,6,7,8-tetrahydrofolate  (intracellular)
   Genes: YBT020_17895

8. 4,5-Dihydro-4-oxo-5-imidazolepropanoate hydro-lyase, EC 4.2.1.49
   H(+) + 4-Imidazolone-5-propanoate <=> H(+) + H2O + trans-urocanate  (intracellular)
   Genes: YBT020_17905

9. L-histidine ammonia-lyase (urocanate-forming), EC 4.3.1.3
   NH4(+) + trans-urocanate <=> L-histidine zwitterion  (intracellular)
   Genes: YBT020_17910

10. L-histidinal:NAD+ oxidoreductase, EC 1.1.1.23
   H2O + L-histidinal + NAD(+) <=> 2 H(+) + NADH(2-) + L-histidine zwitterion  (intracellular)
   Genes: YBT020_07680

11. L-Histidinol:NAD+ oxidoreductase, EC 1.1.1.23
   H(+) + NADH(2-) + L-histidinal <=> L-histidinol(1+) + NAD(+)  (intracellular)
   Genes: YBT020_07680

12. N-Methylhistamine:oxygen oxidoreductase (deaminating) (copper-containing), EC 1.4.3.4
   H2O + N(tele)-methylhistaminium + dioxygen <=> NH4(+) + hydrogen peroxide + 1-methylimidazole-4-acetaldehyde  (intracellular)
   Genes: YBT020_09990 or YBT020_10535

13. 1-(5-phospho-D-ribosyl)-ATP:diphosphate phospho-alpha-D-ribosyl-transferase, EC 2.4.2.17
   ATP + 5-phosphoribosyl diphosphate <=> diphosphate(3-) + 1-(5-phospho-D-ribosyl)-ATP  (intracellular)
   Genes: YBT020_07670 or YBT020_07675

14. Phosphoribosyl-ATP pyrophosphohydrolase, EC 3.6.1.31
   H(+) + diphosphate(3-) + 1-(5-phosphoribosyl)-5'-AMP <=> 1-(5-phospho-D-ribosyl)-ATP + H2O  (intracellular)
   Genes: YBT020_07710

15. D-erythro-1-(Imidazol-4-yl)glycerol 3-phosphate hydro-lyase, EC 4.2.1.19
   3-(imidazol-4-yl)-2-oxopropyl phosphate(2-) + H2O <=> D-erythro-1-(imidazol-4-yl)glycerol 3-phosphate(2-)  (intracellular)
   Genes: YBT020_07685

16. 1-(5-phospho-D-ribosyl)-AMP 1,6-hydrolase, EC 3.5.4.19
   1-(5-phospho-D-ribosyl)-5-[(5-phospho-D-ribosylamino)methylideneamino]imidazole-4-carboxamide(4-) <=> 1-(5-phosphoribosyl)-5'-AMP + H2O  (intracellular)
   Genes: YBT020_07705

Subsystem: Histidine metabolism